Pathway: Biosynthesis of cofactors - Calothrix sp. NIES-2098 (part 2 of 2)
KEGG pathway caln01240
Organism: Calothrix sp. NIES-2098 (Prokaryotes > Bacteria > Cyanobacteriota > Calothrix)
Projected from a reference pathway through KEGG orthologs, so not all of it need apply to this organism.

[Pimeloyl-ACP biosynthesis, BioC-BioH pathway, malonyl-ACP => pimeloyl-ACP (module M00572, partly present)]
Step 1: Malonyl-[acyl-carrier protein] => Malonyl-[acp] methyl ester. Reaction R09543. No gene is listed for this step.
Step 2: Malonyl-[acp] methyl ester => 3-Ketoglutaryl-[acp] methyl ester. Malonyl-[acp] methyl ester + Malonyl-[acyl-carrier protein] <=> 3-Ketoglutaryl-[acp] methyl ester + CO2 + Acyl-carrier protein (R10115, EC 2.3.1.179). Catalysed by 3-oxoacyl-[acyl-carrier-protein] synthase II: NIES2098_27060, NIES2098_64200.
Step 3: 3-Ketoglutaryl-[acp] methyl ester => 3-Hydroxyglutaryl-[acp] methyl ester. 3-Ketoglutaryl-[acp] methyl ester + NADPH + H+ <=> 3-Hydroxyglutaryl-[acp] methyl ester + NADP+ (R10116, EC 1.1.1.100). Catalysed by 3-oxoacyl-[acyl-carrier protein] reductase: NIES2098_02880, NIES2098_32200, NIES2098_38010, fabG (NIES2098_63580).
Step 4: 3-Hydroxyglutaryl-[acp] methyl ester => Enoylglutaryl-[acp] methyl ester. 3-Hydroxyglutaryl-[acp] methyl ester <=> Enoylglutaryl-[acp] methyl ester + H2O (R10117, EC 4.2.1.59). Catalysed by 3-hydroxyacyl-[acyl-carrier-protein] dehydratase: fabZ (NIES2098_20880).
Step 5: Enoylglutaryl-[acp] methyl ester => Glutaryl-[acp] methyl ester. Enoylglutaryl-[acp] methyl ester + NADPH + H+ <=> Glutaryl-[acp] methyl ester + NADP+ (R10118, EC 1.3.1.10). Catalysed by enoyl-[acyl-carrier protein] reductase I: NIES2098_64050.
Step 6: Glutaryl-[acp] methyl ester => 3-Ketopimeloyl-[acp] methyl ester. Glutaryl-[acp] methyl ester + Malonyl-[acyl-carrier protein] <=> 3-Ketopimeloyl-[acp] methyl ester + CO2 + Acyl-carrier protein (R10119, EC 2.3.1.179). Catalysed by 3-oxoacyl-[acyl-carrier-protein] synthase II: NIES2098_27060, NIES2098_64200.
Step 7: 3-Ketopimeloyl-[acp] methyl ester => 3-Hydroxypimeloyl-[acp] methyl ester. 3-Ketopimeloyl-[acp] methyl ester + NADPH + H+ <=> 3-Hydroxypimeloyl-[acp] methyl ester + NADP+ (R10120, EC 1.1.1.100). Catalysed by 3-oxoacyl-[acyl-carrier protein] reductase: NIES2098_02880, NIES2098_32200, NIES2098_38010, fabG.
Step 8: 3-Hydroxypimeloyl-[acp] methyl ester => Enoylpimeloyl-[acp] methyl ester. 3-Hydroxypimeloyl-[acp] methyl ester <=> Enoylpimeloyl-[acp] methyl ester + H2O (R10121, EC 4.2.1.59). Catalysed by 3-hydroxyacyl-[acyl-carrier-protein] dehydratase: fabZ.
Step 9: Enoylpimeloyl-[acp] methyl ester => Pimeloyl-[acyl-carrier protein] methyl ester. Enoylpimeloyl-[acp] methyl ester + NADPH + H+ <=> Pimeloyl-[acyl-carrier protein] methyl ester + NADP+ (R10122, EC 1.3.1.10). Catalysed by enoyl-[acyl-carrier protein] reductase I: NIES2098_64050.
Step 10: Pimeloyl-[acyl-carrier protein] methyl ester => Pimeloyl-[acyl-carrier protein]. Reaction R09725. No gene is listed for this step.

[De novo pyrimidine biosynthesis, glutamine (+ PRPP) => UMP (module M00051, partly present)]
Step 1: L-Glutamine => Carbamoyl phosphate. 2 ATP + L-Glutamine + HCO3- + H2O <=> 2 ADP + Orthophosphate + L-Glutamate + Carbamoyl phosphate (R00575, EC 6.3.5.5). Catalysed by carbamoyl-phosphate synthase large subunit: NIES2098_02370, carB (NIES2098_28680); carbamoyl-phosphate synthase small subunit: NIES2098_18460.
Step 2: Carbamoyl phosphate => N-Carbamoyl-L-aspartate. Carbamoyl phosphate + L-Aspartate <=> Orthophosphate + N-Carbamoyl-L-aspartate (R01397, EC 2.1.3.2). Catalysed by aspartate carbamoyltransferase catalytic subunit: pyrB (NIES2098_29670).
Step 3: N-Carbamoyl-L-aspartate => (S)-Dihydroorotate. (S)-Dihydroorotate + H2O <=> N-Carbamoyl-L-aspartate (R01993, EC 3.5.2.3). Catalysed by dihydroorotase: NIES2098_13020, NIES2098_26610, NIES2098_69200, NIES2098_72590.
Step 4: (S)-Dihydroorotate => Orotate. (S)-Dihydroorotate + Fumarate <=> Orotate + Succinate (R01867, EC 1.3.98.1). Catalysed by dihydroorotate dehydrogenase (fumarate): NIES2098_53340. Alternatively: (S)-Dihydroorotate + Quinone <=> Orotate + Hydroquinone (R01868, EC 1.3.5.2). Catalysed by dihydroorotate dehydrogenase: NIES2098_51040.
Step 5: Orotate + 5-Phospho-alpha-D-ribose 1-diphosphate => Orotidine 5'-phosphate. Orotidine 5'-phosphate + Diphosphate <=> Orotate + 5-Phospho-alpha-D-ribose 1-diphosphate (R01870, EC 2.4.2.10). Catalysed by orotate phosphoribosyltransferase: pyrE_1 (NIES2098_33050), NIES2098_67500; uridine monophosphate synthetase: NIES2098_10490.
Step 6: Orotidine 5'-phosphate => UMP. Orotidine 5'-phosphate <=> UMP + CO2 (R00965, EC 4.1.1.23). Catalysed by orotidine-5'-phosphate decarboxylase: NIES2098_38650; uridine monophosphate synthetase: NIES2098_10490.

[Thiamine biosynthesis, prokaryotes, AIR (+ DXP/tyrosine) => TMP/TPP (module M00127, partly present)]
Step 1: Sulfur-carrier protein => Adenylyl-[sulfur-carrier protein]. Reaction R07459. No gene is listed for this step.
Step 2: Adenylyl-[sulfur-carrier protein] => Thiocarboxy-[sulfur-carrier protein]. Reaction R07461. No gene is listed for this step.
Step 3: New starting compound: L-Tyrosine => Iminoglycine. Reaction R10246. No gene is listed for this step.
Step 4: 1-Deoxy-D-xylulose 5-phosphate + Iminoglycine + Thiocarboxy-[sulfur-carrier protein] => 2-[(2R,5Z)-2-Carboxy-4-methylthiazol-5(2H)-ylidene]ethyl phosphate. 1-Deoxy-D-xylulose 5-phosphate + Iminoglycine + Thiocarboxy-[sulfur-carrier protein] <=> 2-[(2R,5Z)-2-Carboxy-4-methylthiazol-5(2H)-ylidene]ethyl phosphate + Sulfur-carrier protein + 2 H2O (R10247, EC 2.8.1.10). Catalysed by thiazole synthase: thiG (NIES2098_65730).
Step 5: 2-[(2R,5Z)-2-Carboxy-4-methylthiazol-5(2H)-ylidene]ethyl phosphate => 2-(2-Carboxy-4-methylthiazol-5-yl)ethyl phosphate. Reaction R09977. No gene is listed for this step.
Step 6: New starting compound: Aminoimidazole ribotide => 4-Amino-2-methyl-5-(phosphooxymethyl)pyrimidine. Aminoimidazole ribotide + S-Adenosyl-L-methionine <=> 4-Amino-2-methyl-5-(phosphooxymethyl)pyrimidine + 5'-Deoxyadenosine + L-Methionine + Formate + CO (R03472, EC 4.1.99.17). Catalysed by phosphomethylpyrimidine synthase: NIES2098_67100.
Step 7: 4-Amino-2-methyl-5-(phosphooxymethyl)pyrimidine => 4-Amino-5-hydroxymethyl-2-methylpyrimidine diphosphate. ATP + 4-Amino-2-methyl-5-(phosphooxymethyl)pyrimidine <=> ADP + 4-Amino-5-hydroxymethyl-2-methylpyrimidine diphosphate (R04509, EC 2.7.4.7). Catalysed by hydroxymethylpyrimidine/phosphomethylpyrimidine kinase: NIES2098_67360.
Step 8: 4-Amino-5-hydroxymethyl-2-methylpyrimidine diphosphate + 2-(2-Carboxy-4-methylthiazol-5-yl)ethyl phosphate => Thiamin monophosphate. 4-Amino-5-hydroxymethyl-2-methylpyrimidine diphosphate + 2-(2-Carboxy-4-methylthiazol-5-yl)ethyl phosphate <=> Thiamin monophosphate + Diphosphate + CO2 (R10712, EC 2.5.1.3). Catalysed by thiamine-phosphate pyrophosphorylase: NIES2098_01010.
Step 9: Thiamin monophosphate => Thiamin diphosphate. ATP + Thiamin monophosphate <=> ADP + Thiamin diphosphate (R00617, EC 2.7.4.16). Catalysed by thiamine-monophosphate kinase: NIES2098_35440.

[Pantothenate biosynthesis, valine/L-aspartate => pantothenate (module M00119, partly present)]
Step 1: L-Valine <=> 3-Methyl-2-oxobutanoic acid. Reaction R01214. No gene is listed for this step.
Step 2: 3-Methyl-2-oxobutanoic acid => 2-Dehydropantoate. 5,10-Methylenetetrahydrofolate + 3-Methyl-2-oxobutanoic acid + H2O <=> Tetrahydrofolate + 2-Dehydropantoate (R01226, EC 2.1.2.11). Catalysed by 3-methyl-2-oxobutanoate hydroxymethyltransferase: NIES2098_63400.
Step 3: 2-Dehydropantoate => (R)-Pantoate. (R)-Pantoate + NADP+ <=> 2-Dehydropantoate + NADPH + H+ (R02472, EC 1.1.1.169). Catalysed by 2-dehydropantoate 2-reductase: NIES2098_03910.
Step 4: New starting compound: L-Aspartate => beta-Alanine. L-Aspartate <=> beta-Alanine + CO2 (R00489, EC 4.1.1.11). Catalysed by aspartate 1-decarboxylase: NIES2098_60800.
Step 5: (R)-Pantoate + beta-Alanine => Pantothenate. ATP + (R)-Pantoate + beta-Alanine <=> AMP + Diphosphate + Pantothenate (R02473, EC 6.3.2.1). Catalysed by pantoate ligase / CMP/dCMP kinase: NIES2098_02000.

[C1-unit interconversion, prokaryotes (module M00140, partly present)]
Step 1: Tetrahydrofolate => 5,10-Methylenetetrahydrofolate. 5,10-Methylenetetrahydrofolate + Glycine + H2O <=> Tetrahydrofolate + L-Serine (R00945, EC 2.1.2.1). Catalysed by glycine hydroxymethyltransferase: NIES2098_39620.
Step 2: 5,10-Methylenetetrahydrofolate <=> 5,10-Methenyltetrahydrofolate. 5,10-Methylenetetrahydrofolate + NADP+ <=> 5,10-Methenyltetrahydrofolate + NADPH (R01220, EC 1.5.1.5). Catalysed by methylenetetrahydrofolate dehydrogenase (NADP+) / methenyltetrahydrofolate cyclohydrolase: NIES2098_65310.
Step 3: 5,10-Methenyltetrahydrofolate <=> 10-Formyltetrahydrofolate. 5,10-Methenyltetrahydrofolate + H2O <=> 10-Formyltetrahydrofolate + H+ (R01655, EC 3.5.4.9). Catalysed by methylenetetrahydrofolate dehydrogenase (NADP+) / methenyltetrahydrofolate cyclohydrolase: NIES2098_65310.
Step 4: 10-Formyltetrahydrofolate => Tetrahydrofolate. Reaction R00943. No gene is listed for this step.

[Further reactions]
- Chorismate <=> 4-Hydroxybenzoate. 4-Hydroxybenzoate + Pyruvate <=> Chorismate (R01302, EC 4.1.3.40). Catalysed by chorismate lyase: NIES2098_59920.
- 4-Hydroxybenzoate + all-trans-Polyprenyl diphosphate => 4-Hydroxy-3-polyprenylbenzoate. all-trans-Polyprenyl diphosphate + 4-Hydroxybenzoate <=> 4-Hydroxy-3-polyprenylbenzoate + Diphosphate (R05000, EC 2.5.1.39). Catalysed by 4-hydroxybenzoate polyprenyltransferase: NIES2098_19730.
- 4-Hydroxy-3-polyprenylbenzoate => 2-Polyprenylphenol. 2-Polyprenylphenol + CO2 <=> 4-Hydroxy-3-polyprenylbenzoate (R04985, EC 4.1.1.98). Catalysed by 4-hydroxy-3-polyprenylbenzoate decarboxylase: NIES2098_00440; flavin prenyltransferase: NIES2098_56340.
- 2-Polyprenyl-6-methoxyphenol => 2-Methoxy-6-all-trans-polyprenyl-1,4-benzoquinol. 2-Polyprenyl-6-methoxyphenol + Oxygen <=> 2-Methoxy-6-all-trans-polyprenyl-1,4-benzoquinol + H2O (R12658, EC 1.14.13.-). Catalysed by 2-octaprenyl-6-methoxyphenol hydroxylase: NIES2098_45530.
- Coproporphyrin III => Fe-coproporphyrin III. Fe-coproporphyrin III + 2 H+ <=> Coproporphyrin III + Fe2+ (R11329, EC 4.99.1.9). Catalysed by protoporphyrin/coproporphyrin ferrochelatase: NIES2098_29560, NIES2098_46180.
- D-Fructose 6-phosphate => D-Mannose 6-phosphate. D-Mannose 6-phosphate <=> D-Fructose 6-phosphate (R00772, EC 5.3.1.8). Catalysed by mannose-6-phosphate isomerase: NIES2098_46500, NIES2098_53670.
- D-Mannose 1-phosphate => GDP-mannose. GTP + D-Mannose 1-phosphate <=> Diphosphate + GDP-mannose (R00885, EC 2.7.7.13). Catalysed by mannose-1-phosphate guanylyltransferase: NIES2098_56430.
- 7,8-Dihydroneopterin => 6-(Hydroxymethyl)-7,8-dihydropterin. 7,8-Dihydroneopterin <=> Glycolaldehyde + 6-(Hydroxymethyl)-7,8-dihydropterin (R03504, EC 4.1.2.25). Catalysed by 7,8-dihydroneopterin aldolase/epimerase/oxygenase: NIES2098_55170.
- 6-(Hydroxymethyl)-7,8-dihydropterin => Dihydropteroate. 6-(Hydroxymethyl)-7,8-dihydropterin + 4-Aminobenzoate <=> Dihydropteroate + H2O (R03066, EC 2.5.1.15). Catalysed by dihydropteroate synthase: NIES2098_63990.
- 6-Hydroxymethyl-7,8-dihydropterin diphosphate => Dihydropteroate. 6-Hydroxymethyl-7,8-dihydropterin diphosphate + 4-Aminobenzoate <=> Diphosphate + Dihydropteroate (R03067, EC 2.5.1.15). Catalysed by dihydropteroate synthase: NIES2098_63990.
- Dihydropteroate => Dihydrofolate. ATP + Dihydropteroate + L-Glutamate <=> ADP + Orthophosphate + Dihydrofolate (R02237, EC 6.3.2.12, 6.3.2.17). Catalysed by dihydrofolate synthase / folylpolyglutamate synthase: NIES2098_68170.
- D-Glucose 1-phosphate => UDP-glucose. UTP + D-Glucose 1-phosphate <=> Diphosphate + UDP-glucose (R00289, EC 2.7.7.9). Catalysed by UTP--glucose-1-phosphate uridylyltransferase: NIES2098_23880.
- UDP-glucose => UDP-glucuronate. UDP-glucose + H2O + 2 NAD+ <=> UDP-glucuronate + 2 NADH + 2 H+ (R00286, EC 1.1.1.22). Catalysed by UDPglucose 6-dehydrogenase: NIES2098_67290.
- L-Gulonate => L-Gulono-1,4-lactone. L-Gulono-1,4-lactone + H2O <=> L-Gulonate (R02933, EC 3.1.1.17). Catalysed by gluconolactonase: NIES2098_31660, NIES2098_37860.
- 2-Oxo-3-hydroxy-4-phosphobutanoate <=> O-Phospho-4-hydroxy-L-threonine. O-Phospho-4-hydroxy-L-threonine + 2-Oxoglutarate <=> 2-Oxo-3-hydroxy-4-phosphobutanoate + L-Glutamate (R05085, EC 2.6.1.52). Catalysed by phosphoserine aminotransferase: NIES2098_25200.
- 3-Amino-2-oxopropyl phosphate => Pyridoxine phosphate. 3-Amino-2-oxopropyl phosphate + 1-Deoxy-D-xylulose 5-phosphate <=> Pyridoxine phosphate + Orthophosphate + 2 H2O (R05838, EC 2.6.99.2). Catalysed by pyridoxine 5-phosphate synthase: pdxJ (NIES2098_65370).
- Pyridoxine phosphate => Pyridoxal phosphate. Pyridoxine phosphate + Oxygen <=> Hydrogen peroxide + Pyridoxal phosphate (R00278, EC 1.4.3.5). Catalysed by pyridoxamine 5'-phosphate oxidase: NIES2098_56400, NIES2098_59320.
- D-4'-Phosphopantothenate => (R)-4'-Phosphopantothenoyl-L-cysteine. CTP + D-4'-Phosphopantothenate + L-Cysteine <=> CMP + Diphosphate + (R)-4'-Phosphopantothenoyl-L-cysteine (R04231, EC 6.3.2.5). Catalysed by phosphopantothenoylcysteine decarboxylase / phosphopantothenate---cysteine ligase: NIES2098_39170.
- (R)-4'-Phosphopantothenoyl-L-cysteine => Pantetheine 4'-phosphate. (R)-4'-Phosphopantothenoyl-L-cysteine <=> Pantetheine 4'-phosphate + CO2 (R03269, EC 4.1.1.36). Catalysed by phosphopantothenoylcysteine decarboxylase / phosphopantothenate---cysteine ligase: NIES2098_39170.
- 5-Amino-6-(1-D-ribitylamino)uracil => 5-Amino-5-(4-hydroxybenzyl)-6-(D-ribitylimino)-5,6-dihydrouracil. 5-Amino-6-(1-D-ribitylamino)uracil + L-Tyrosine + S-Adenosyl-L-methionine <=> 5-Amino-5-(4-hydroxybenzyl)-6-(D-ribitylimino)-5,6-dihydrouracil + Iminoglycine + L-Methionine + 5'-Deoxyadenosine (R12161, EC 2.5.1.147). Catalysed by 5-amino-6-(D-ribitylamino)uracil---L-tyrosine 4-hydroxyphenyl transferase: NIES2098_55660.
- 5-Amino-5-(4-hydroxybenzyl)-6-(D-ribitylimino)-5,6-dihydrouracil => 7,8-Didemethyl-8-hydroxy-5-deazariboflavin. 5-Amino-5-(4-hydroxybenzyl)-6-(D-ribitylimino)-5,6-dihydrouracil + S-Adenosyl-L-methionine <=> 7,8-Didemethyl-8-hydroxy-5-deazariboflavin + Ammonia + L-Methionine + 5'-Deoxyadenosine (R12162, EC 4.3.1.32). Catalysed by 7,8-didemethyl-8-hydroxy-5-deazariboflavin synthase: cofG (NIES2098_66750).
- 7,8-Diaminononanoate => Dethiobiotin. ATP + 7,8-Diaminononanoate + CO2 <=> ADP + Orthophosphate + Dethiobiotin (R03182, EC 6.3.3.3). Catalysed by dethiobiotin synthetase: NIES2098_45730.
- Phosphoenolpyruvate => (2R)-O-Phospho-3-sulfolactate. (2R)-O-Phospho-3-sulfolactate <=> Sulfite + Phosphoenolpyruvate (R07476, EC 4.4.1.19). Catalysed by phosphosulfolactate synthase: NIES2098_68410.
- (2R)-O-Phospho-3-sulfolactate => (2R)-3-Sulfolactate. (2R)-O-Phospho-3-sulfolactate + H2O <=> (2R)-3-Sulfolactate + Orthophosphate (R05789, EC 3.1.3.71). Catalysed by 2-phosphosulfolactate phosphatase: NIES2098_23720, NIES2098_51510.
- Pantothenate => D-4'-Phosphopantothenate. ATP + Pantothenate <=> ADP + D-4'-Phosphopantothenate (R03018, EC 2.7.1.33). Catalysed by type III pantothenate kinase: NIES2098_22570.
- Dephospho-CoA => CoA. ATP + Dephospho-CoA <=> ADP + CoA (R00130, EC 2.7.1.24). Catalysed by dephospho-CoA kinase: NIES2098_40930.
- 3-Aminopropanal => beta-Alanine. 3-Aminopropanal + NAD+ + H2O <=> beta-Alanine + NADH + H+ (R00904, EC 1.2.1.3). Catalysed by aldehyde dehydrogenase (NAD+): NIES2098_40210, NIES2098_58610.
- gamma-L-Glutamyl-L-cysteine => Glutathione. ATP + gamma-L-Glutamyl-L-cysteine + Glycine <=> ADP + Orthophosphate + Glutathione (R00497, EC 6.3.2.3). Catalysed by glutathione synthase: NIES2098_50320.
- 7,8-Dihydroneopterin 3'-triphosphate => 7,8-Dihydroneopterin. 7,8-Dihydroneopterin 3'-triphosphate + 3 H2O <=> 7,8-Dihydroneopterin + 3 Orthophosphate (R04620, EC 3.1.3.1). Catalysed by alkaline phosphatase D: NIES2098_26020, NIES2098_29710, NIES2098_51910.
- Chorismate => 4-Amino-4-deoxychorismate. Chorismate + L-Glutamine <=> 4-Amino-4-deoxychorismate + L-Glutamate (R01716, EC 2.6.1.85). Catalysed by para-aminobenzoate synthetase component I: NIES2098_11930.
- 4-Amino-4-deoxychorismate => 4-Aminobenzoate. 4-Amino-4-deoxychorismate <=> 4-Aminobenzoate + Pyruvate (R05553, EC 4.1.3.38). Catalysed by 4-amino-4-deoxychorismate lyase: NIES2098_61120.
- Phytyl diphosphate + Homogentisate => 2-Methyl-6-phytylquinol. Phytyl diphosphate + Homogentisate <=> 2-Methyl-6-phytylquinol + Diphosphate + CO2 (R07500, EC 2.5.1.115). Catalysed by homogentisate phytyltransferase / homogentisate geranylgeranyltransferase: ubiA_2 (NIES2098_40960).
- 2,3-Dimethyl-5-phytylquinol <=> gamma-Tocopherol (R07502, EC 5.5.1.24). Catalysed by tocopherol cyclase: NIES2098_38250.
- gamma-Tocopherol => alpha-Tocopherol. S-Adenosyl-L-methionine + gamma-Tocopherol <=> S-Adenosyl-L-homocysteine + alpha-Tocopherol (R07236, EC 2.1.1.95). Catalysed by tocopherol O-methyltransferase: NIES2098_40970.
- 2-Methyl-6-phytylquinol <=> delta-Tocopherol (R07503, EC 5.5.1.24). Catalysed by tocopherol cyclase: NIES2098_38250.
- delta-Tocopherol => beta-Tocopherol. delta-Tocopherol + S-Adenosyl-L-methionine <=> beta-Tocopherol + S-Adenosyl-L-homocysteine (R07504, EC 2.1.1.95). Catalysed by tocopherol O-methyltransferase: NIES2098_40970.
- Phylloquinone => Phylloquinol. Phylloquinone + NADH + H+ <=> Phylloquinol + NAD+ (R03816, EC 1.6.5.2). Catalysed by NAD(P)H dehydrogenase (quinone): NIES2098_19100.
- Heme => Heme O. Heme + H2O + trans,trans-Farnesyl diphosphate <=> Heme O + Diphosphate (R07411, EC 2.5.1.141). Catalysed by heme o synthase: NIES2098_68930.
- Heme O => Heme A. Heme O + H2O + 2 Acceptor <=> Heme A + 2 Reduced acceptor (R07412, EC 1.17.99.9). Catalysed by heme a synthase: NIES2098_68940.
- GTP => 7,8-Dihydroneopterin 3'-triphosphate. GTP + H2O <=> 7,8-Dihydroneopterin 3'-triphosphate + Formate (R00424, EC 3.5.4.16). Catalysed by GTP cyclohydrolase IA: folE_1 (NIES2098_27760), folE_2 (NIES2098_32790).
- 7,8-Dihydroneopterin 3'-triphosphate => 6-Pyruvoyltetrahydropterin. 7,8-Dihydroneopterin 3'-triphosphate <=> 6-Pyruvoyltetrahydropterin + Triphosphate (R04286, EC 4.2.3.12). Catalysed by 6-pyruvoyltetrahydropterin/6-carboxytetrahydropterin synthase: NIES2098_14830, NIES2098_47150.
- 4-Methyl-5-(2-phosphooxyethyl)thiazole + 4-Amino-5-hydroxymethyl-2-methylpyrimidine diphosphate => Thiamin monophosphate. 4-Amino-5-hydroxymethyl-2-methylpyrimidine diphosphate + 4-Methyl-5-(2-phosphooxyethyl)thiazole <=> Diphosphate + Thiamin monophosphate (R03223, EC 2.5.1.3). Catalysed by thiamine-phosphate pyrophosphorylase: NIES2098_01010.
- Menaquinone => Menaquinol. Menaquinone + H+ + NADH <=> Menaquinol + NAD+ (R02964, EC 1.6.5.2). Catalysed by NAD(P)H dehydrogenase (quinone): NIES2098_19100.
- NAD+ => NADP+. ATP + NAD+ <=> ADP + NADP+ (R00104, EC 2.7.1.23). Catalysed by NAD+ kinase: NIES2098_12100, NIES2098_45100.
- Tetrahydrofolate <=> THF-L-glutamate. ATP + Tetrahydrofolate + L-Glutamate <=> ADP + Orthophosphate + THF-L-glutamate (R00942, EC 6.3.2.17). Catalysed by dihydrofolate synthase / folylpolyglutamate synthase: NIES2098_68170.
- Thiamine => 5-(2-Hydroxyethyl)-4-methylthiazole + 4-Amino-5-hydroxymethyl-2-methylpyrimidine. Thiamine + H2O <=> 4-Amino-5-hydroxymethyl-2-methylpyrimidine + 5-(2-Hydroxyethyl)-4-methylthiazole + H+ (R02133, EC 3.5.99.2). Catalysed by thiaminase (transcriptional activator TenA): NIES2098_59790.
- 4-Amino-5-hydroxymethyl-2-methylpyrimidine => 4-Amino-2-methyl-5-(phosphooxymethyl)pyrimidine. ATP + 4-Amino-5-hydroxymethyl-2-methylpyrimidine <=> ADP + 4-Amino-2-methyl-5-(phosphooxymethyl)pyrimidine (R03471, EC 2.7.1.49). Catalysed by hydroxymethylpyrimidine/phosphomethylpyrimidine kinase: NIES2098_67360.
- Enzyme N6-(dihydrolipoyl)lysine <=> Enzyme N6-(lipoyl)lysine. Enzyme N6-(dihydrolipoyl)lysine + NAD+ <=> Enzyme N6-(lipoyl)lysine + NADH + H+ (R07618, EC 1.8.1.4). Catalysed by dihydrolipoyl dehydrogenase: NIES2098_12160.
- L-Methionine => S-Adenosyl-L-methionine. Orthophosphate + Diphosphate + S-Adenosyl-L-methionine <=> ATP + L-Methionine + H2O (R00177, EC 2.5.1.6). Catalysed by S-adenosylmethionine synthetase: NIES2098_36490, NIES2098_45650.
- Nicotinate => Nicotinate D-ribonucleotide. Nicotinate D-ribonucleotide + Diphosphate + ADP + Orthophosphate <=> Nicotinate + 5-Phospho-alpha-D-ribose 1-diphosphate + ATP + H2O + H+ (R01724, EC 6.3.4.21). Catalysed by nicotinate phosphoribosyltransferase: NIES2098_68780.
- Cob(I)alamin => Cobamide coenzyme. ATP + Cob(I)alamin <=> Triphosphate + Cobamide coenzyme (R01492, EC 2.5.1.17). Catalysed by cob(I)alamin adenosyltransferase: NIES2098_39780; cob(I)alamin adenosyltransferase: NIES2098_40550, NIES2098_41830.
- 3-(4-Hydroxyphenyl)pyruvate => Homogentisate. 3-(4-Hydroxyphenyl)pyruvate + Oxygen <=> Homogentisate + CO2 (R02521, EC 1.13.11.27). Catalysed by 4-hydroxyphenylpyruvate dioxygenase: NIES2098_16310, NIES2098_63860.
- L-Cysteine => [Enzyme]-S-sulfanylcysteine. [Enzyme]-cysteine + L-Cysteine <=> [Enzyme]-S-sulfanylcysteine + L-Alanine (R07460, EC 2.8.1.7). Catalysed by cysteine desulfurase: NIES2098_10400, nifS (NIES2098_33670), NIES2098_36920, NIES2098_42550.
- Octanoic acid => [Lipoyl-carrier protein E2]-N6-octanoyl-L-lysine. ATP + Octanoic acid + Lipoyl-carrier protein E2 <=> [Lipoyl-carrier protein E2]-N6-octanoyl-L-lysine + AMP + Diphosphate (R12429, EC 6.3.1.20). Catalysed by lipoate---protein ligase: NIES2098_05670.
- THF-polyglutamate <=> THF-polyglutamate. ATP + THF-polyglutamate(n) + L-Glutamate <=> ADP + Orthophosphate + THF-polyglutamate(n+1) (R04241, EC 6.3.2.17). Catalysed by dihydrofolate synthase / folylpolyglutamate synthase: NIES2098_68170.

[Other genes on the map]
- NIES2098_28030: 2-amino-4-hydroxy-6-hydroxymethyldihydropteridine pyrophosphokinase [K00950; EC 2.7.6.3]

[Modules complete in this genome]
- Adenine ribonucleotide biosynthesis, IMP => ADP,ATP (M00049)
- Pyrimidine ribonucleotide biosynthesis, UMP => UDP/UTP,CDP/CTP (M00052)
- NAD biosynthesis, aspartate => quinolinate => NAD (M00115)
- Heme biosynthesis, plants and bacteria, glutamate => heme (M00121)
- Lipoic acid biosynthesis, plants and bacteria, octanoyl-ACP => dihydrolipoyl-E2/H (M00881)
- Molybdenum cofactor biosynthesis, GTP => molybdenum cofactor (M00880)
- Phylloquinone biosynthesis, chorismate (+ phytyl-PP) => phylloquinol (M00932)
- Biotin biosynthesis, BioU pathway, pimeloyl-ACP/CoA => biotin (M00950)
